A KEGG organism pathway
Organism: Actinomyces gaoshouyii (Prokaryotes > Bacteria > Actinomycetota > Actinomyces)
Derived from the reference map by orthology, which does not show that the pathway is active here.

Reaction sequence 1
1) D-Fructose 6-phosphate => D-Glucosamine 6-phosphate. L-Glutamine + D-Fructose 6-phosphate <=> L-Glutamate + D-Glucosamine 6-phosphate (R00768, EC 2.6.1.16). Catalysed by glutamine---fructose-6-phosphate transaminase (isomerizing): B6G06_07035.
2) D-Glucosamine 6-phosphate => alpha-D-Glucosamine 1-phosphate. alpha-D-Glucosamine 1-phosphate <=> D-Glucosamine 6-phosphate (R02060, EC 5.4.2.10). Catalysed by phosphoglucosamine mutase: B6G06_07055.
3) alpha-D-Glucosamine 1-phosphate => N-Acetyl-alpha-D-glucosamine 1-phosphate. Acetyl-CoA + alpha-D-Glucosamine 1-phosphate <=> CoA + N-Acetyl-alpha-D-glucosamine 1-phosphate (R05332, EC 2.3.1.157). Catalysed by bifunctional UDP-N-acetylglucosamine pyrophosphorylase / glucosamine-1-phosphate N-acetyltransferase: B6G06_01150.
4) N-Acetyl-alpha-D-glucosamine 1-phosphate => UDP-N-acetyl-alpha-D-glucosamine. UTP + N-Acetyl-alpha-D-glucosamine 1-phosphate <=> Diphosphate + UDP-N-acetyl-alpha-D-glucosamine (R00416, EC 2.7.7.23). Catalysed by bifunctional UDP-N-acetylglucosamine pyrophosphorylase / glucosamine-1-phosphate N-acetyltransferase: B6G06_01150.
5) UDP-N-acetyl-alpha-D-glucosamine => UDP-N-acetyl-3-(1-carboxyvinyl)-D-glucosamine. Phosphoenolpyruvate + UDP-N-acetyl-alpha-D-glucosamine <=> UDP-N-acetyl-3-(1-carboxyvinyl)-D-glucosamine + Orthophosphate (R00660, EC 2.5.1.7). Catalysed by UDP-N-acetylglucosamine 1-carboxyvinyltransferase: B6G06_03195.
6) UDP-N-acetyl-3-(1-carboxyvinyl)-D-glucosamine => UDP-N-acetylmuramate. UDP-N-acetylmuramate + NAD+ <=> UDP-N-acetyl-3-(1-carboxyvinyl)-D-glucosamine + NADH + H+ (R03191, EC 1.3.1.98). Catalysed by UDP-N-acetylmuramate dehydrogenase: B6G06_01855. Alternatively: UDP-N-acetylmuramate + NADP+ <=> UDP-N-acetyl-3-(1-carboxyvinyl)-D-glucosamine + NADPH + H+ (R03192, EC 1.3.1.98). Catalysed by UDP-N-acetylmuramate dehydrogenase: B6G06_01855.

Reaction sequence 2
1) alpha-D-Glucose => alpha-D-Glucose 6-phosphate. ATP + alpha-D-Glucose <=> ADP + alpha-D-Glucose 6-phosphate (R01786, EC 2.7.1.2). Catalysed by glucokinase: B6G06_02810, B6G06_09815. Alternatively: Polyphosphate + alpha-D-Glucose <=> Polyphosphate + alpha-D-Glucose 6-phosphate (R02189, EC 2.7.1.63). Catalysed by polyphosphate glucokinase: B6G06_07075.
2) alpha-D-Glucose 6-phosphate => D-Glucose 1-phosphate. D-Glucose 1-phosphate <=> alpha-D-Glucose 6-phosphate (R00959, EC 5.4.2.2). Catalysed by phosphoglucomutase: B6G06_00175.
3) D-Glucose 1-phosphate => UDP-glucose. UTP + D-Glucose 1-phosphate <=> Diphosphate + UDP-glucose (R00289, EC 2.7.7.9). Catalysed by UTP--glucose-1-phosphate uridylyltransferase: B6G06_04780.

Reaction sequence 3
1) D-Glucose 1-phosphate => dTDP-glucose. dTTP + D-Glucose 1-phosphate <=> Diphosphate + dTDP-glucose (R02328, EC 2.7.7.24). Catalysed by glucose-1-phosphate thymidylyltransferase: B6G06_07605.
2) dTDP-glucose => dTDP-4-oxo-6-deoxy-D-glucose. dTDP-glucose <=> dTDP-4-oxo-6-deoxy-D-glucose + H2O (R06513, EC 4.2.1.46). Catalysed by dTDP-glucose 4,6-dehydratase: B6G06_07710.
3) dTDP-4-oxo-6-deoxy-D-glucose <=> dTDP-4-dehydro-beta-L-rhamnose (R06514, EC 5.1.3.13). Catalysed by dTDP-4-dehydrorhamnose 3,5-epimerase/reductase: B6G06_07660.
4) dTDP-4-dehydro-beta-L-rhamnose => dTDP-L-rhamnose. dTDP-L-rhamnose + NADP+ <=> dTDP-4-dehydro-beta-L-rhamnose + NADPH + H+ (R02777, EC 1.1.1.133). Catalysed by dTDP-4-dehydrorhamnose 3,5-epimerase/reductase: B6G06_07660.

Reaction sequence 4
1) D-Fructose 6-phosphate <=> D-Mannose 6-phosphate. D-Mannose 6-phosphate <=> D-Fructose 6-phosphate (R00772, EC 5.3.1.8). Catalysed by mannose-6-phosphate isomerase: B6G06_07600.
2) D-Mannose 6-phosphate <=> D-Mannose 1-phosphate (R01818, EC 5.4.2.8). Catalysed by phosphomannomutase: B6G06_06495.
3) D-Mannose 1-phosphate => GDP-mannose. GTP + D-Mannose 1-phosphate <=> Diphosphate + GDP-mannose (R00885, EC 2.7.7.13). Catalysed by mannose-1-phosphate guanylyltransferase: B6G06_06520.

Reaction sequence 5
1) UDP-N-acetyl-alpha-D-glucosamine <=> UDP-N-acetyl-D-mannosamine (R00420, EC 5.1.3.14). Catalysed by UDP-N-acetylglucosamine 2-epimerase (non-hydrolysing): B6G06_05565, B6G06_07740.
2) UDP-N-acetyl-D-mannosamine => UDP-N-acetyl-D-mannosaminouronate. UDP-N-acetyl-D-mannosamine + 2 NAD+ + H2O <=> UDP-N-acetyl-D-mannosaminouronate + 2 NADH + 2 H+ (R03317, EC 1.1.1.336). Catalysed by UDP-N-acetyl-D-mannosaminuronic acid dehydrogenase: B6G06_02640.

Further reactions
UDP-2-acetamido-3-amino-2,3-dideoxy-alpha-D-glucuronate => UDP-2,3-diacetamido-2,3-dideoxy-alpha-D-glucuronate. Acetyl-CoA + UDP-2-acetamido-3-amino-2,3-dideoxy-alpha-D-glucuronate <=> CoA + UDP-2,3-diacetamido-2,3-dideoxy-alpha-D-glucuronate (R10100, EC 2.3.1.201). Catalysed by UDP-2-acetamido-3-amino-2,3-dideoxy-glucuronate N-acetyltransferase: B6G06_07790.
UDP-glucose => UDP-glucuronate. UDP-glucose + H2O + 2 NAD+ <=> UDP-glucuronate + 2 NADH + 2 H+ (R00286, EC 1.1.1.22). Catalysed by UDPglucose 6-dehydrogenase: B6G06_02510.
alpha-D-Galactose => alpha-D-Galactose 1-phosphate. ATP + alpha-D-Galactose <=> ADP + alpha-D-Galactose 1-phosphate (R01092, EC 2.7.1.6). Catalysed by galactokinase: B6G06_06535.
UDP-glucose <=> UDP-alpha-D-galactose (R00291, EC 5.1.3.2). Catalysed by UDP-glucose 4-epimerase: B6G06_07820.
D-Glucose 1-phosphate => ADP-glucose. ATP + D-Glucose 1-phosphate <=> Diphosphate + ADP-glucose (R00948, EC 2.7.7.27). Catalysed by glucose-1-phosphate adenylyltransferase: B6G06_05255.
alpha-D-Glucose 6-phosphate <=> D-Fructose 6-phosphate (R13199, EC 5.3.1.9). Catalysed by glucose-6-phosphate isomerase: B6G06_04655.
D-Fructose => D-Fructose 6-phosphate. ATP + D-Fructose <=> ADP + D-Fructose 6-phosphate (R00760, EC 2.7.1.4). Catalysed by fructokinase: B6G06_01315.

This pathway is Biosynthesis of nucleotide sugars - Actinomyces gaoshouyii.
KEGG pathway actp01250
Class: Pathway map

Modules complete in this genome
UDP-Glc biosynthesis, Glc => UDP-Glc (M00549)
dTDP-L-Rha biosynthesis, Glc-1P => dTDP-L-Rha (M00793)
UDP-GlcNAc biosynthesis, prokaryotes, Fru-6P => UDP-GlcNAc (M00909)
UDP-MurNAc biosynthesis, Fru-6P => UDP-MurNAc (M00995)
UDP-ManNAcA biosynthesis, UDP-GlcNAc => UDP-ManNAcA (M01014)
GDP-Man biosynthesis, Fru-6P => GDP-Man (M01000)
